One subsystem of modelGb1_bin43 (Angione-Lab/XTREAM-WP2-metabolic-modelling), a genome-scale metabolic model of an organism or community that the file does not name: 38 reactions and 16 genes.
The model file names no subsystems; reactions are grouped by the subsystem or pathway that their identifiers have in BiGG, VMH, KEGG or MetaCyc, so a group may be only a fragment of its pathway.

- AMP + ITP <=> ADP + IDP in the cytosol. Adentylate kinase (ITP), no gene assigned. Rhea 29867, 29868; MetaNetX MNXR95453.
- Adenosine + ATP => ADP + AMP + H+ in the cytosol. Adenosine kinase (EC 2.7.1.20, 2.7.1.74), encoded by NODE_71991_length_1967_cov_21_820084. Rhea 20824, 20825; KEGG R00185; MetaNetX MNXR95456.
- ADPribose + H2O => AMP + 2 H+ + Alpha-D-Ribose 5-phosphate in the cytosol. ADPribose diphosphatase (EC 3.6.1.13), encoded by NODE_52133_length_2392_cov_24_636714. MetaNetX MNXR95480.
- 2 ATP + H+ => P1,P4-Bis(5'-adenosyl) tetraphosphate + Diphosphate in the cytosol. Ap4A synthetase (EC 2.7.7), encoded by NODE_17282_length_4576_cov_25_923026. Rhea 34935, 34936; MetaNetX MNXR95858.
- P1,P4-Bis(5'-adenosyl) tetraphosphate + H2O => 2 ADP + 2 H+ in the cytosol. Ap4A hydrolase (EC 3.6.1.41), no gene assigned. Rhea 24252, 24253; KEGG R00125; MetaNetX MNXR95856.
- CMP + H2O => Cytosine + Alpha-D-Ribose 5-phosphate in the cytosol. CMP nucleosidase (EC 3.2.2.10), no gene assigned. MetaNetX MNXR96804.
- ATP + DGMP <=> ADP + DGDP in the cytosol. Deoxyguanylate kinase (dGMP:ATP) (EC 2.7.4.12, 2.7.4.13, 2.7.4.8), no gene assigned. Rhea 12697, 12698; KEGG R02090; MetaNetX MNXR97320.
- ATP + DGDP <=> ADP + DGTP in the cytosol. Nucleoside-diphosphate kinase (ATP:dGDP) (EC 2.7.4.6), encoded by NODE_2594_length_12725_cov_22_677348. Rhea 27690, 27691; KEGG R01857; MetaNetX MNXR96118.
- DGTP + H2O => Deoxyguanosine + Inorganic triphosphate in the cytosol. Nucleoside triphosphate tripolyhydrolase (EC 3.1.5.1), encoded by NODE_19149_length_4323_cov_19_305061. Rhea 15193, 15194; KEGG R01856; MetaNetX MNXR102057.
- 5,6-dihydrouracil + Nicotinamide adenine dinucleotide <=> H+ + Nicotinamide adenine dinucleotide - reduced + Uracil in the cytosol. Dihydrouracil dehydrogenase (NAD) (EC 1.3.1.1), no gene assigned. Rhea 20189, 20190; KEGG R00977; MetaNetX MNXR97816.
- 5-Phospho-alpha-D-ribose 1-diphosphate + Uracil => Diphosphate + UMP in the cytosol. Uracil phosphoribosyltransferase (EC 2.4.2.9), no gene assigned. Rhea 13017, 13018; KEGG R00966; MetaNetX MNXR105142.
- ATP + UMP <=> ADP + UDP in the cytosol. UMP kinase (EC 2.7.4.14, 2.7.4.22, 2.7.4.4), no gene assigned. Rhea 24400, 24401; KEGG R00158; MetaNetX MNXR105118.
- ATP + GMP <=> ADP + GDP in the cytosol. Guanylate kinase (GMP:ATP) (EC 2.7.4.8), no gene assigned. Rhea 20780, 20781; KEGG R00332; MetaNetX MNXR100144.
- H2O + Hypoxanthine + Nicotinamide adenine dinucleotide => H+ + Nicotinamide adenine dinucleotide - reduced + Xanthine in the cytosol. Hypoxanthine dehydrogenase (EC 1.17.1.4), encoded by NODE_20794_length_4117_cov_23_265140 or NODE_46370_length_2570_cov_22_847316 or NODE_5575_length_8524_cov_23_260834. Rhea 24670, 24671; KEGG R01768; MetaNetX MNXR100747.
- H2O + Nicotinamide adenine dinucleotide + Xanthine => H+ + Nicotinamide adenine dinucleotide - reduced + Urate in the cytosol. Xanthine dehydrogenase (EC 1.17.1.4), encoded by NODE_20794_length_4117_cov_23_265140 or NODE_46370_length_2570_cov_22_847316 or NODE_5575_length_8524_cov_23_260834. Rhea 16669, 16670; KEGG R02103; MetaNetX MNXR105225.
- 5-Phospho-alpha-D-ribose 1-diphosphate + Xanthine => Diphosphate + Xanthosine 5'-phosphate in the cytosol. Xanthine phosphoribosyltransferase (EC 2.4.2.22, 2.4.2.8), no gene assigned. Rhea 10800, 10801; KEGG R02142; MetaNetX MNXR105243.
- Hypoxanthine + 5-Phospho-alpha-D-ribose 1-diphosphate => IMP + Diphosphate in the cytosol. Hypoxanthine phosphoribosyltransferase (Hypoxanthine) (EC 2.4.2.8), no gene assigned. Rhea 17973, 17974; KEGG R01132; MetaNetX MNXR100752.
- ATP + GDP <=> ADP + GTP in the cytosol. Nucleoside-diphosphate kinase (ATP:GDP) (EC 2.7.4.6), encoded by NODE_2594_length_12725_cov_22_677348. Rhea 27686, 27687; KEGG R00330; MetaNetX MNXR96119.
- ATP + UDP <=> ADP + UTP in the cytosol. Nucleoside-diphosphate kinase (ATP:UDP) (EC 2.7.4.6), encoded by NODE_2594_length_12725_cov_22_677348. Rhea 25098, 25099; KEGG R00156; MetaNetX MNXR101935.
- ATP + H+ + Nicotinate D-ribonucleotide <=> Deamino-NAD+ + Diphosphate in the cytosol. Nicotinate-nucleotide adenylyltransferase (EC 2.7.7.1, 2.7.7.18), encoded by NODE_52297_length_2387_cov_21_757290. Rhea 22860, 22861; KEGG R03005; MetaNetX MNXR101978.
- GTP + H2O => GDP + H+ + Phosphate in the cytosol. Nucleoside-triphosphatase (GTP) (EC 3.6.1.15, 3.6.1.5, 3.6.5.1, 3.6.5.2, 3.6.5.3, 3.6.5.4, 3.6.5.5, 3.6.5.6), encoded by NODE_434_length_28122_cov_24_574482 or (NODE_1971_length_14490_cov_22_626948 and NODE_3497_length_10876_cov_23_150171 and NODE_434_length_28122_cov_24_574482). Rhea 19669, 19670; KEGG R00335; MetaNetX MNXR102043.
- H+ + Phosphoenolpyruvate + UDP => Pyruvate + UTP in the cytosol. Pyruvate kinase(2) (EC 2.7.1.40), encoded by NODE_7530_length_7215_cov_22_560056. KEGG R00659; MetaNetX MNXR103372.
- GDP + H+ + Phosphoenolpyruvate => GTP + Pyruvate in the cytosol. Pyruvate kinase(3) (EC 2.7.1.40), encoded by NODE_7530_length_7215_cov_22_560056. Rhea 30295, 30296; KEGG R00430; MetaNetX MNXR100460.
- ADP + Reduced thioredoxin => DADP + H2O + Oxidized thioredoxin in the cytosol. Ribonucleoside-diphosphate reductase (ADP) (EC 1.17.4.1), encoded by NODE_32543_length_3172_cov_24_093038 or NODE_40212_length_2799_cov_22_545190. KEGG R02017; MetaNetX MNXR104060.
- ATP + DADP <=> ADP + DATP in the cytosol. Nucleoside-diphosphate kinase (ATP:dADP) (EC 2.7.4.6), encoded by NODE_2594_length_12725_cov_22_677348. Rhea 27674, 27675; KEGG R01137; MetaNetX MNXR101940.
- GDP + Reduced thioredoxin => DGDP + H2O + Oxidized thioredoxin in the cytosol. Ribonucleoside-diphosphate reductase (GDP) (EC 1.17.4.1), encoded by NODE_32543_length_3172_cov_24_093038 or NODE_40212_length_2799_cov_22_545190. KEGG R02019; MetaNetX MNXR104062.
- Reduced thioredoxin + UDP => DUDP + H2O + Oxidized thioredoxin in the cytosol. Ribonucleoside-diphosphate reductase (UDP) (EC 1.17.4.1), encoded by NODE_32543_length_3172_cov_24_093038 or NODE_40212_length_2799_cov_22_545190. KEGG R02018; MetaNetX MNXR104066.
- ATP + DUDP <=> ADP + DUTP in the cytosol. Nucleoside-diphosphate kinase (ATP:dUDP) (EC 2.7.4.6), encoded by NODE_2594_length_12725_cov_22_677348. Rhea 28582, 28583; KEGG R02331; MetaNetX MNXR101938.
- DUTP + H2O => DUMP + H+ + Diphosphate in the cytosol. DUTP diphosphatase (EC 3.6.1.-, 3.6.1.23, 3.6.1.9), no gene assigned. Rhea 10248, 10249; KEGG R02100; MetaNetX MNXR97822.
- DUMP + 5,10-Methylenetetrahydrofolate => 7,8-Dihydrofolate + DTMP in the cytosol. Thymidylate synthase (EC 2.1.1.45), no gene assigned. Rhea 12104, 12105; KEGG R02101; MetaNetX MNXR104889.
- ATP + DTMP <=> ADP + DTDP in the cytosol. DTMP kinase (EC 2.7.4.12, 2.7.4.13, 2.7.4.9), no gene assigned. Rhea 13517, 13518; KEGG R02094; MetaNetX MNXR97804.
- ATP + DTDP <=> ADP + DTTP in the cytosol. Nucleoside-diphosphate kinase (ATP:dTDP) (EC 2.7.4.6), encoded by NODE_2594_length_12725_cov_22_677348. Rhea 27682, 27683; KEGG R02093; MetaNetX MNXR101937.
- ATP + DUMP <=> ADP + DUDP in the cytosol. Uridylate kinase (dUMP) (EC 2.7.4.13, 2.7.4.4, 2.7.4.9), no gene assigned. Rhea 30655, 30656; KEGG R02098; MetaNetX MNXR105160.
- ATP + CDP <=> ADP + CTP in the cytosol. Nucleoside-diphosphate kinase (ATP:CDP) (EC 2.7.4.6), encoded by NODE_2594_length_12725_cov_22_677348. Rhea 25237, 25238; KEGG R00570; MetaNetX MNXR101936.
- CTP + H2O => CDP + H+ + Phosphate in the cytosol. Nucleoside-triphosphatase (CTP) (EC 3.6.1.15, 3.6.1.5), encoded by NODE_78680_length_1862_cov_25_057554. Rhea 29387, 29388; KEGG R00569; MetaNetX MNXR102045.
- CDP + H+ + Phosphoenolpyruvate => CTP + Pyruvate in the cytosol. Pyruvate kinase(4) (EC 2.7.1.40), encoded by NODE_7530_length_7215_cov_22_560056. KEGG R00572; MetaNetX MNXR103373.
- CDP + Reduced thioredoxin => DCDP + H2O + Oxidized thioredoxin in the cytosol. Ribonucleoside-diphosphate reductase (CDP) (EC 1.17.4.1), encoded by NODE_32543_length_3172_cov_24_093038 or NODE_40212_length_2799_cov_22_545190. KEGG R02024; MetaNetX MNXR104064.
- ATP + DCDP <=> ADP + DCTP in the cytosol. Nucleoside-diphosphate kinase (ATP:dCDP) (EC 2.7.4.6), encoded by NODE_2594_length_12725_cov_22_677348. Rhea 27678, 27679; KEGG R02326; MetaNetX MNXR101939.

Subsystem: Nucleotide Salvage Pathway